One subsystem of SRR9205807.asm1 (Gibbons-Lab/2021_microbiome_course_data), a genome-scale metabolic model of an organism or community that the file does not name: 22 reactions and 7 genes.
The model file names no subsystems; reactions are grouped by the subsystem or pathway that their identifiers have in BiGG, VMH, KEGG or MetaCyc, so a group may be only a fragment of its pathway.

1. 1,4-alpha-D-glucan transport via diffusion (extracellular to periplasm) irreversible, EC 2.4.1.161
   1,4-alpha-D-glucan [extracellular space] => 1,4-alpha-D-glucan [periplasm]

2. Ampicilin transport  extracellular
   Ampicillin [extracellular space] <=> Ampicillin [periplasm]

3. L Carnosine transport via diffusion  extracellular to periplasm
   L-Carnosine [extracellular space] <=> L-Carnosine [periplasm]

4. Chloramphenicol transport via TolC system
   Chloramphenicol [periplasm] + H+ [periplasm] => Chloramphenicol [extracellular space] + H+ [cytosol]
   Genes: k141_36_28 or (k141_27_47 and k141_62_71) or (k141_27_45 and k141_58_119 and k141_62_71)

5. Deoxyadenosine transport via diffusion (extracellular to periplasm)
   Deoxyadenosine [extracellular space] <=> Deoxyadenosine [periplasm]

6. Deoxycytidine transport via diffusion (extracellular to periplasm)
   Deoxycytidine [extracellular space] <=> Deoxycytidine [periplasm]

7. Doxorubicin transport via TolC system
   Doxorubicin [periplasm] + H+ [periplasm] => Doxorubicin [extracellular space] + H+ [cytosol]
   Genes: k141_27_47 and k141_62_71

8. Deoxyuridine transport via diffusion (extracellular to periplasm)
   Deoxyuridine [extracellular space] <=> Deoxyuridine [periplasm]

9. Ferric-dicitrate transport via ton system (extracellular)
   Fe(III)dicitrate [extracellular space] + H+ [periplasm] => Fe(III)dicitrate [periplasm] + H+ [cytosol]
   Genes: k141_20_60

10. Fe-enterobactin transport via ton system (extracellular)
   Fe-enterobactin [extracellular space] + H+ [periplasm] => Fe-enterobactin [periplasm] + H+ [cytosol]
   Genes: k141_20_60

11. Fusidic acid transport via TolC system
   Fusidic acid [periplasm] + H+ [periplasm] => Fusidic acid [extracellular space] + H+ [cytosol]
   Genes: k141_27_47 and k141_62_71

12. Inosine transport via diffusion (extracellular to periplasm)
   Inosine [extracellular space] <=> Inosine [periplasm]

13. M xylene  outer membrane porin transport
   M-Xylene [extracellular space] <=> M-Xylene [periplasm]

14. Pentasulfonate transport via diffusion  extracellular to periplasm
   Pentanesulfonate [extracellular space] <=> Pentanesulfonate [periplasm]

15. Heme ton dependend transport system  extracellular to periplasm
   H+ [periplasm] + Protoheme [extracellular space] => H+ [cytosol] + Protoheme [periplasm]
   Genes: k141_62_381

16. P xylene  outer membrane porin transport
   P-methyltoluene [extracellular space] <=> P-methyltoluene [periplasm]

17. Salmochelin S4 Fe III transport via ton system extracellular
   H+ [periplasm] + Salmochelin-S4-Fe-III [extracellular space] => H+ [cytosol] + Salmochelin-S4-Fe-III [periplasm]
   Genes: k141_62_381

18. Trinitrotoluene transport via diffusion  extracellular to periplasm  irreversible
   2 4 6 Trinitrotoluene [extracellular space] => 2 4 6 Trinitrotoluene [periplasm]

19. Toluene  outer membrane porin transport
   Toluene [extracellular space] <=> Toluene [periplasm]

20. Tetracycline transport via TolC system
   H+ [periplasm] + Tetracycline [periplasm] => H+ [cytosol] + Tetracycline [extracellular space]
   Genes: k141_36_28 or (k141_27_47 and k141_62_71) or (k141_27_45 and k141_58_119 and k141_62_71)

21. Novobiocin transport via diffusion (extracellular to periplasm)
   Novobiocin [extracellular space] <=> Novobiocin [periplasm]
   Genes: none (spontaneous)

22. Novobiocin transport via TolC system
   H+ [periplasm] + Novobiocin [periplasm] => H+ [cytosol] + Novobiocin [extracellular space]
   Genes: k141_27_47 and k141_62_71

Subsystem: Transport, Outer Membrane